1522.0 (lanl/friendlyNets): Glycerophospholipid metabolism
Organism: [Clostridium] innocuum
3 reactions and 3 genes.
The model file names no subsystems; reactions are grouped by the subsystem or pathway that their identifiers have in BiGG, VMH, KEGG or MetaCyc, so a group may be only a fragment of its pathway.

- NADP + Glycerol-3-phosphate ⇌ NADPH + H+ + Glycerone-phosphate in the cytosol. sn-Glycerol-3-phosphate:NADP+ 2-oxidoreductase (EC 1.1.1.94), encoded by QQR24913.1 or QQR26423.1.
- NAD + Glycerol-3-phosphate ⇌ NADH + H+ + Glycerone-phosphate in the cytosol. sn-Glycerol-3-phosphate:NAD+ 2-oxidoreductase (EC 1.1.1.8, 1.1.1.94), encoded by QQR24913.1 or QQR26423.1.
- CTP + Glycerol-3-phosphate → CDPglycerol + PPi in the cytosol. CTP:sn-glycerol-3-phosphate cytidylyltransferase (EC 2.7.7.39), encoded by QQR24917.1.